unknown_taxon_SEED_model (freiburgermsu/CommScores): Glutathione metabolism
Organism: an organism or community that the file does not name
8 reactions and 18 genes.
The model file names no subsystems; reactions are grouped by the subsystem or pathway that their identifiers have in BiGG, VMH, KEGG or MetaCyc, so a group may be only a fragment of its pathway.

1. gamma-L-Glutamyl-L-cysteine:glycine ligase (ADP-forming), EC 6.3.2.3
   ATP + Glycine + gamma-Glutamylcysteine => ADP + Phosphate + GSH + H+  (cytosol)
   Genes: Ecoli_S20_assembly.RAST.CDS.2607 or Ecoli_S20_assembly.RAST.CDS.2607_mRNA

2. gamma-L-Glutamyl-L-cysteinyl-glycine:spermidine amidase, EC 3.5.1.-, 3.5.1.78
   H2O + Glutathionylspermidine <=> GSH + Spermidine  (cytosol)
   Genes: (Ecoli_S20_assembly.RAST.CDS.3873 or Ecoli_S20_assembly.RAST.CDS.3873_mRNA) or Ecoli_S20_assembly.RAST.CDS.3873

3. Glutathione:hydrogen-peroxide oxidoreductase, EC 1.11.1.9
   H2O2 + 2 GSH => 2 H2O + Oxidized glutathione  (cytosol)
   Genes: Ecoli_S20_assembly.RAST.CDS.212

4. glutathione:NADP+ oxidoreductase, EC 1.6.4.2, 1.8.1.7
   NADP + 2 GSH <=> NADPH + H+ + Oxidized glutathione  (cytosol)
   Genes: Ecoli_S20_assembly.RAST.CDS.4354 or Ecoli_S20_assembly.RAST.CDS.4354_mRNA

5. glutathione gamma glutamylaminopeptidase, EC 2.3.2.2, 3.4.19.13
   H2O + GSH <=> L-Glutamate + Cys-Gly  (cytosol)
   Genes: Ecoli_S20_assembly.RAST.CDS.4201

6. L-Glutamate:L-cysteine gamma-ligase (ADP-forming), EC 6.3.2.2
   ATP + L-Glutamate + L-Cysteine => ADP + Phosphate + H+ + gamma-Glutamylcysteine  (cytosol)
   Genes: Ecoli_S20_assembly.RAST.CDS.1400 or Ecoli_S20_assembly.RAST.CDS.1400_mRNA

7. L cysteinylglycine dipeptidase, EC 3.4.11.1, 3.4.11.2, 3.4.11.23
   H2O + Cys-Gly <=> Glycine + L-Cysteine  (cytosol)
   Genes: (Ecoli_S20_assembly.RAST.CDS.964 or Ecoli_S20_assembly.RAST.CDS.964_mRNA) or (Ecoli_S20_assembly.RAST.CDS.1503 or Ecoli_S20_assembly.RAST.CDS.1503_mRNA) or (Ecoli_S20_assembly.RAST.CDS.1831 or Ecoli_S20_assembly.RAST.CDS.1831_mRNA) or (Ecoli_S20_assembly.RAST.CDS.4045 or Ecoli_S20_assembly.RAST.CDS.4045_mRNA)

8. gamma-L-Glutamyl-L-cysteinyl-glycine:spermidine ligase (ADP-forming), EC 6.3.1.8, 6.3.1.9
   ATP + GSH + Spermidine => ADP + Phosphate + H+ + Glutathionylspermidine  (cytosol)
   Genes: (Ecoli_S20_assembly.RAST.CDS.3873 or Ecoli_S20_assembly.RAST.CDS.3873_mRNA) or Ecoli_S20_assembly.RAST.CDS.3873